One subsystem of Path2Models BMID000000140672, a genome-scale metabolic model of Truepera radiovictrix (strain DSM 17093 / CIP 108686 / LMG 22925 / RQ-24): 21 reactions and 32 genes.
The model assigns no subsystems; reactions are grouped by the KEGG pathway of their KEGG reaction, so a group may be only a fragment of its pathway. Arrows are two-way because the pipeline did not curate directions.

reaction | equation | compartment | EC | gene rule | PMID
L-Phenylalanine:2-oxoglutarate aminotransferase | 2-oxoglutarate + L-phenylalanine ⇌ keto-phenylpyruvate + L-glutamate | intracellular | 2.6.1.1, 2.6.1.24, 2.6.1.42, 2.6.1.5, 2.6.1.57, 2.6.1.58, 2.6.1.60, 2.6.1.7, 2.6.1.9 | Trad_0378 or Trad_0439 or Trad_2971 or MetaCyc_GH4M_3024_MONOMER | -
L-phenylalanine:NAD+ oxidoreductase (deaminating) | H2O + NAD(+) + L-phenylalanine ⇌ H(+) + NADH(2-) + NH4(+) + keto-phenylpyruvate | intracellular | 1.4.1.20, 1.4.1.9 | Trad_0378 or Trad_0439 or Trad_2971 | -
trans-cinnamate,NADH:oxygen oxidoreductase (2,3-hydroxylating) | H(+) + NADH(2-) + dioxygen + (2E)-3-phenylprop-2-enoate ⇌ (2E)-3-(cis-5,6-dihydroxycyclohexa-1,3-dien-1-yl)prop-2-enoate + NAD(+) | intracellular | 1.14.12.19 | Trad_0260 | -
3-phenylpropanoate,NADH:oxygen oxidoreductase (2,3-hydroxylating) | H(+) + NADH(2-) + 3-phenylpropionate + dioxygen ⇌ 3-(cis-5,6-dihydroxycyclohexa-1,3-dienyl)propanoate + NAD(+) | intracellular | 1.14.12.19 | Trad_0260 | -
(S)-3-hydroxyacyl-CoA:NAD+ oxidoreductase | H(+) + NADH(2-) + 3-oxoadipyl-CoA(5-) ⇌ 3-hydroxyadipyl-CoA + NAD(+) | intracellular | 1.1.1.157, 1.1.1.35 | Trad_1690 or Trad_2740 or MetaCyc_GH4M_1430_MONOMER or MetaCyc_GH4M_2790_MONOMER | -
(3S)-3-hydroxyacyl-CoA hydro-lyase | H2O + 2,3-didehydroadipoyl-CoA ⇌ 3-hydroxyadipyl-CoA | intracellular | 4.2.1.17 | Trad_2740 | -
acetaldehyde:NAD+ oxidoreductase (CoA-acetylating) | H(+) + NADH(2-) + acetyl-CoA(4-) ⇌ CoA + acetaldehyde + NAD(+) | intracellular | 1.2.1.10 | MetaCyc_GH4M_127_MONOMER or MetaCyc_GH4M_145_MONOMER or MetaCyc_GH4M_857_MONOMER or MetaCyc_GH4M_2266_MONOMER | -
4-hydroxy-2-oxopentanoate pyruvate-lyase (acetaldehyde-forming) | pyruvate + acetaldehyde ⇌ 4-hydroxy-2-oxopentanoate | intracellular | 4.1.3.39 | MetaCyc_GH4M_2624_MONOMER | -
Phenylethylalcohol:NAD+ oxidoreductase | H(+) + NADH(2-) + phenylacetaldehyde ⇌ 2-phenylethanol + NAD(+) | intracellular | 1.1.1.1, 1.1.1.90 | MetaCyc_GH4M_3016_MONOMER | -
Phenethylamine:oxygen oxidoreductase (deaminating) | H2O + dioxygen + phenylethylamine ⇌ NH4(+) + hydrogen peroxide + phenylacetaldehyde | intracellular | 1.4.3.21, 1.4.3.22, 1.4.3.4, 1.4.3.6 | Trad_0847 | -
2-phenylacetamide amidohydrolase | H(+) + H2O + 2-phenylacetamide ⇌ H(+) + NH4(+) + phenylacetate | intracellular | 3.5.1.4 | Trad_1413 | -
L-Phenylalanine:oxygen oxidoreductase (deaminating) | H2O + dioxygen + L-phenylalanine ⇌ NH4(+) + keto-phenylpyruvate + hydrogen peroxide | intracellular | 1.4.3.2 | Trad_0378 or Trad_0439 or Trad_2971 | -
L-phenylalanine:pyruvate aminotransferase | pyruvate + L-phenylalanine ⇌ keto-phenylpyruvate + L-alanine zwitterion | intracellular | 2.6.1.58 | Trad_0378 or Trad_0439 or Trad_2971 | -
Phenylacetate:CoA ligase | diphosphate(3-) + AMP + phenylacetyl-CoA(4-) ⇌ CoA + ATP + phenylacetate | intracellular | 6.2.1.-, 6.2.1.30 | Trad_1895 or MetaCyc_GH4M_1922_MONOMER or MetaCyc_GH4M_2468_MONOMER | -
R09840 | H2O + phenylacetyl-CoA(4-) ⇌ H(+) + CoA + phenylacetate | intracellular | 3.1.2.- | Trad_1894 | -
2-(1,2-epoxy-1,2-dihydrophenyl)acetyl-CoA isomerase | oxepin-CoA ⇌ 2-(1,2-epoxy-1,2-dihydrophenyl)acetyl-CoA | intracellular | 5.3.3.18 | Trad_1369 or MetaCyc_GH4M_1393_MONOMER | -
phenylacetyl-CoA:oxygen oxidoreductase (1,2-epoxidizing) | H2O + 2-(1,2-epoxy-1,2-dihydrophenyl)acetyl-CoA + NADP(+) ⇌ H(+) + dioxygen + phenylacetyl-CoA(4-) + NADPH | intracellular | 1.14.13.149 | Trad_1145 or Trad_1146 or Trad_1147 or Trad_1148 or MetaCyc_GH4M_1167_MONOMER | -
2-oxepin-2(3H)-ylideneacetyl-CoA hydrolyase | H2O + oxepin-CoA ⇌ 3-oxo-5,6-dehydrosuberyl-CoA semialdehyde | intracellular | 3.7.1.16 | Trad_1898 or MetaCyc_GH4M_1925_MONOMER | -
3-oxo-5,6-dehydrosuberyl-CoA semialdehyde:NADP+ oxidoreductase | H2O + 3-oxo-5,6-dehydrosuberyl-CoA semialdehyde + NADP(+) ⇌ 2 H(+) + 3-oxo-5,6-dehydrosuberyl-CoA + NADPH | intracellular | 1.17.1.7 | Trad_1898 or MetaCyc_GH4M_1925_MONOMER | -
R09839 | CoA + 3-oxo-5,6-dehydrosuberyl-CoA ⇌ acetyl-CoA(4-) + 2,3-didehydroadipoyl-CoA | intracellular | - | Trad_1369 | -
Succinyl-CoA:acetyl-CoA C-acyltransferase | CoA + 3-oxoadipyl-CoA(5-) ⇌ acetyl-CoA(4-) + succinyl-CoA(5-) | intracellular | 2.3.1.-, 2.3.1.16, 2.3.1.174 | Trad_2739 or Trad_2771 | -

Genes: Trad_1895, MetaCyc_GH4M_1922_MONOMER, MetaCyc_GH4M_2468_MONOMER, Trad_0847, Trad_0378, Trad_0439, Trad_2971, MetaCyc_GH4M_3024_MONOMER, Trad_1413, Trad_0260, Trad_1145, Trad_1146, Trad_1147, Trad_1148, MetaCyc_GH4M_1167_MONOMER, Trad_1369, MetaCyc_GH4M_1393_MONOMER, Trad_1898, MetaCyc_GH4M_1925_MONOMER, Trad_1690, Trad_2740, MetaCyc_GH4M_1430_MONOMER, MetaCyc_GH4M_2790_MONOMER, Trad_1894, Trad_2739, Trad_2771, MetaCyc_GH4M_127_MONOMER, MetaCyc_GH4M_145_MONOMER, MetaCyc_GH4M_857_MONOMER, MetaCyc_GH4M_2266_MONOMER, MetaCyc_GH4M_3016_MONOMER, MetaCyc_GH4M_2624_MONOMER

Subsystem: Phenylalanine metabolism